One subsystem of 411485.10 (emmamglass/ProbioticsAndWomensHealth), a genome-scale metabolic model of Faecalibacterium prausnitzii M21/2: 12 reactions and 20 genes.
The model file names no subsystems; reactions are grouped by the subsystem or pathway that their identifiers have in BiGG, VMH, KEGG or MetaCyc, so a group may be only a fragment of its pathway.
The model names genes by KEGG entries, such as rev:HUE57_11660. These are probably homologs, not this organism's own genes.

1. (S)-1-Pyrroline-5-Carboxylate:Nad+ Oxidoreductase, EC 1.5.1.12
   1-Pyrroline-5-carboxylate + 2 H2O + NAD <-> NADH + L-Glutamate + H+  (cytosol)

2. GOGAT, EC 1.4.1.13
   NADP + 2 L-Glutamate <-> NADPH + 2-Oxoglutarate + L-Glutamine + H+  (cytosol)
   Genes: rev:HUE57_11660 or fpa:FPR_21360 or fpa:FPR_24470 or clj:CLJU_c37240 or fpa:FPR_13720 or fpa:FPR_21350

3. Glutamate Dehydrogenase 2, EC 1.4.1.3, 1.4.1.4
   H2O + NADP + L-Glutamate <-> NADPH + NH3 + 2-Oxoglutarate + H+  (cytosol)
   Genes: rev:HUE57_11660 or fpa:FPR_21360 or fpa:FPR_24470 or clj:CLJU_c37240 or fpa:FPR_21390 or fpa:FPR_13720 or fpa:FPR_21350

4. 2-oxoglutarate-glutamate aminotransferase, EC 2.6.1.1
   2-Oxoglutarate + L-Aspartate <-> L-Glutamate + Oxaloacetate  (cytosol)
   Genes: fpa:FPR_00970

5. Glutamate-Ammonia Ligase, EC 6.3.1.2
   ATP + NH3 + L-Glutamate -> ADP + Phosphate + L-Glutamine + H+  (cytosol)
   Genes: fpa:FPR_29000 or fpa:FPR_29010

6. GLUN, EC 3.5.1.2, 3.5.1.38, 6.3.5.4
   H2O + L-Glutamine -> NH3 + L-Glutamate  (cytosol)
   Genes: fpa:FPR_16830 or haxi:HAALTHF_04080n or fpa:FPR_16820

7. Glucosamine--Fructose-6-Phosphate Aminotransferase (Isomerizing), EC 2.6.1.16
   L-Glutamine + D-fructose-6-phosphate <-> L-Glutamate + D-Glucosamine phosphate  (cytosol)
   Genes: fpa:FPR_27850

8. AS, EC 6.3.5.4
   H2O + ATP + L-Aspartate + L-Glutamine -> PPi + AMP + L-Glutamate + 2 H+ + L-Asparagine  (cytosol)
   Genes: fpa:FPR_16460

9. ASNN, EC 3.5.1.1, 3.5.1.38
   H2O + L-Asparagine -> NH3 + L-Aspartate  (cytosol)
   Genes: fpa:FPR_10080

10. ARGSS, EC 6.3.4.5
   ATP + L-Aspartate + Citrulline -> PPi + AMP + 2 H+ + L-Argininosuccinate  (cytosol)
   Genes: fpa:FPR_18280 or fpa:FPR_25190

11. 2-(Nomega-L-arginino)succinate arginine-lyase (fumarate-forming), EC 4.3.2.1
   L-Argininosuccinate <-> L-Arginine + Fumarate  (cytosol)
   Genes: fpa:FPR_18290

12. L-Aspartate:ammonia ligase (AMP-forming), EC 6.3.1.1, 6.3.5.4
   ATP + NH3 + L-Aspartate -> L-Asparagine + PPi + AMP + 2 H+  (cytosol)
   Genes: fpa:FPR_12610

Subsystem: Alanine, aspartate and glutamate metabolism